Path2Models BMID000000140414: Cysteine and methionine metabolism
Organism: Clostridium cellulolyticum (strain ATCC 35319 / DSM 5812 / JCM 6584 / H10)
38 reactions and 46 genes.
The model assigns no subsystems; reactions are grouped by the KEGG pathway of their KEGG reaction, so a group may be only a fragment of its pathway. Arrows are two-way because the pipeline did not curate directions.

reaction | equation | compartment | EC | gene rule | PMID
MNXR861_i: ATP:L-aspartate 4-phosphotransferase | ATP + L-aspartate(1-) <-> 4-phosphonato-L-aspartic acid(2-) + ADP | intracellular | 2.7.2.4 | Ccel_0528 or MetaCyc_GJET_541_MONOMER | -
MNXR832_i: L-Aspartate-4-semialdehyde:NADP+ oxidoreductase (phosphorylating) | H(+) + 4-phosphonato-L-aspartic acid(2-) + NADPH <-> L-aspartate 4-semialdehyde + NADP(+) + phosphate | intracellular | 1.2.1.11 | Ccel_2591 or MetaCyc_GJET_2647_MONOMER | -
MNXR3044_i: L-Homoserine:NAD+ oxidoreductase | H(+) + NADH(2-) + L-aspartate 4-semialdehyde <-> L-homoserine zwitterion + NAD(+) | intracellular | 1.1.1.3 | Ccel_1452 | -
MNXR3045_i: L-homoserine:NADP+ oxidoreductase | H(+) + L-aspartate 4-semialdehyde + NADPH <-> L-homoserine zwitterion + NADP(+) | intracellular | 1.1.1.3 | Ccel_1452 or MetaCyc_GJET_1484_MONOMER | -
MNXR3051_i: Succinyl-CoA:L-homoserine O-succinyltransferase | CoA + O-succinyl-L-homoserinate(1-) <-> L-homoserine zwitterion + succinyl-CoA(5-) | intracellular | 2.3.1.46 | Ccel_3331 | -
MNXR3046_i: Acetyl-CoA:L-homoserine O-acetyltransferase | CoA + O-acetyl-L-homoserine zwitterion <-> acetyl-CoA(4-) + L-homoserine zwitterion | intracellular | 2.3.1.31 | - | -
MNXR4808_i: acetyl-CoA:L-serine O-acetyltransferase | CoA + O-acetyl-L-serine zwitterion <-> acetyl-CoA(4-) + L-serine | intracellular | 2.3.1.30 | Ccel_3325 or MetaCyc_GJET_3393_MONOMER | -
MNXR1363_i: L-serine hydro-lyase (adding homocysteine; L-cystathionine-forming) | H2O + L-cystathionine dizwitterion <-> homocysteine zwitterion + L-serine | intracellular | 4.2.1.22 | MetaCyc_GJET_3252_MONOMER | -
MNXR3495_i: 5-Methyltetrahydrofolate:L-homocysteine S-methyltransferase | L-methionine zwitterion + (6S)-5,6,7,8-tetrahydrofolate <-> homocysteine zwitterion + 5-methyltetrahydrofolate(2-) | intracellular | 2.1.1.13, 2.1.1.14 | Ccel_1861 or Ccel_2473 or Ccel_2474 | -
MNXR1361_i: L-cystathionine L-homocysteine-lyase (deaminating; pyruvate-forming) | H2O + L-cystathionine dizwitterion <-> homocysteine zwitterion + NH4(+) + pyruvate | intracellular | 4.4.1.8 | Ccel_3185 or MetaCyc_GJET_2007_MONOMER | -
MNXR578_i: S-Adenosyl-L-homocysteine hydrolase | S-adenosyl-L-homocysteine + H2O <-> homocysteine zwitterion + adenosine | intracellular | 3.3.1.1 | Ccel_2168 or MetaCyc_GJET_2213_MONOMER | -
MNXR2929_i: S-Adenosyl-L-methionine:L-homocysteine S-methyltransferase | H(+) + S-adenosyl-L-homocysteine + L-methionine zwitterion <-> homocysteine zwitterion + S-adenosyl-L-methionine | intracellular | 2.1.1.-, 2.1.1.10 | Ccel_2474 or Ccel_1861 or Ccel_2473 or MetaCyc_GJET_1903_MONOMER or MetaCyc_GJET_2530_MONOMER | -
MNXR484_i: S-adenosyl-L-methionine carboxy-lyase [(5-deoxy-5-adenosyl)(3-aminopropyl)methylsulfonium-forming] | H(+) + S-adenosyl-L-methionine <-> CO(2) + S-adenosylmethioninaminium | intracellular | 4.1.1.50 | Ccel_1092 or MetaCyc_GJET_1117_MONOMER | -
MNXR4892_i: S-adenosylmethioninamine:putrescine 3-aminopropyltransferase | H(+) + spermidine(3+) + 5'-S-methyl-5'-thioadenosine <-> putrescine + S-adenosylmethioninaminium | intracellular | 2.5.1.16 | MetaCyc_GJET_2184_MONOMER | -
MNXR3487_i: ATP:L-methionine S-adenosyltransferase | H2O + ATP + L-methionine zwitterion <-> diphosphate(3-) + S-adenosyl-L-methionine + phosphate | intracellular | 2.5.1.6 | Ccel_0087 or Ccel_2843 or MetaCyc_GJET_90_MONOMER or MetaCyc_GJET_2898_MONOMER | -
MNXR59724_i: S-Adenosyl-L-methionine:DNA (cytosine-5-)-methyltransferase | H(+) + a DNA 5-methylcytosine + S-adenosyl-L-homocysteine <-> DNA-Cytosines + S-adenosyl-L-methionine | intracellular | 2.1.1.37 | Ccel_2549 or Ccel_2841 or Ccel_2867 or MetaCyc_GJET_2605_MONOMER or MetaCyc_GJET_2896_MONOMER or MetaCyc_GJET_2922_MONOMER | -
MNXR30666_i: O-acetyl-L-homoserine:hydrogen sulfide S-(3-amino-3-carboxypropyl)transferase | O-acetyl-L-homoserine zwitterion + hydrogen sulfide <-> homocysteine zwitterion + acetate | intracellular | 2.5.1.49, 4.2.99.10, 4.2.99.8 | Ccel_1962 or Ccel_3332 or MetaCyc_GJET_2007_MONOMER or MetaCyc_GJET_3400_MONOMER | -
MNXR30965_i: O3-acetyl-L-serine:hydrogen-sulfide 2-amino-2-carboxyethyltransferase | acetate + L-cysteine zwitterion <-> O-acetyl-L-serine zwitterion + hydrogen sulfide | intracellular | 2.5.1.47, 2.5.1.49, 2.5.1.65, 4.2.99.8 | Ccel_0413 or Ccel_3186 or MetaCyc_GJET_2007_MONOMER or MetaCyc_GJET_3252_MONOMER or MetaCyc_GJET_3400_MONOMER | -
MNXR1354_i: O3-Acetyl-L-serine acetate-lyase (adding hydrogen sulfide) | H(+) + S-sulfo-L-cysteine + acetate <-> trioxidosulfanidosulfate(1-) + O-acetyl-L-serine zwitterion | intracellular | 2.5.1.47, 2.5.1.48 | MetaCyc_GJET_2007_MONOMER or MetaCyc_GJET_3252_MONOMER or MetaCyc_GJET_3400_MONOMER | -
MNXR14935_i: O-acetyl-L-homoserine acetate-lyase (L-homocysteine forming) | H(+) + thioredoxin + trioxidosulfanidosulfate(1-) + O-acetyl-L-homoserine zwitterion <-> homocysteine zwitterion + thioredoxin disulfide + acetate + HSO(3)(-) | intracellular | 2.5.1.49 | Ccel_1962 or Ccel_3332 | -
MNXR949_i: Trimethylaminoacetate:L-homosysteine S-methyltransferase | homocysteine zwitterion + betaine <-> N,N-dimethylglycine zwitterion + L-methionine zwitterion | intracellular | 2.1.1.5 | Ccel_1861 or Ccel_2473 or Ccel_2474 | -
MNXR7613_i: 5-Methyltetrahydropteroyltri-L-glutamate:L-homocysteine S-methyltransferase | homocysteine zwitterion + 5-methyltetrahydropteroyltri-L-glutamate(4-) <-> tetrahydropteroyltri-L-glutamate(4-) + L-methionine zwitterion | intracellular | 2.1.1.14 | Ccel_1861 or Ccel_2473 or Ccel_2474 | -
MNXR32753_i: L-Cysteine hydrogen-sulfide-lyase (deaminating; pyruvate-forming) | H2O + L-cysteine zwitterion <-> H(+) + NH4(+) + pyruvate + hydrogen sulfide | intracellular | 4.1.99.1, 4.4.1.1, 4.4.1.8 | Ccel_3185 | -
MNXR1351_i: L-Cystine L-Cysteine-lyase (deaminating) | H2O + L-cystine zwitterion <-> NH4(+) + pyruvate + 3-disulfanyl-L-alanine zwitterion | intracellular | 4.4.1.1, 4.4.1.8 | Ccel_3185 | -
MNXR1358_i: L-cystathionine cysteine-lyase (deaminating; 2-oxobutanoate-forming) | H2O + L-cystathionine dizwitterion <-> NH4(+) + 2-oxobutanoate + L-cysteine zwitterion | intracellular | 4.4.1.1 | MetaCyc_GJET_3252_MONOMER | -
MNXR1357_i: L-cysteine:2-oxoglutarate aminotransferase | 2-oxoglutarate + L-cysteine zwitterion <-> 3-mercaptopyruvate + glutamate(1-) | intracellular | 2.6.1.1 | Ccel_1965 | -
MNXR31849_i: 3-Mercaptolactate:NAD+ oxidoreductase | H(+) + NADH(2-) + 3-mercaptopyruvate <-> NAD(+) + 3-Mercaptolactate | intracellular | 1.1.1.27 | Ccel_2485 | -
MNXR30967_i: L-Cysteine:2-oxoglutarate aminotransferase | 2-oxoglutarate + L-cysteine zwitterion <-> 3-mercaptopyruvate + L-glutamate | intracellular | 2.6.1.1, 2.6.1.3 | Ccel_1965 | -
MNXR31786_i: L-cysteate:2-oxoglutarate aminotransferase | 2-oxoglutarate + L-cysteate(1-) <-> 3-sulfonatopyruvate(2-) + L-glutamate | intracellular | 2.6.1.1 | Ccel_1965 or MetaCyc_GJET_2010_MONOMER | -
MNXR54915_i: 3-sulfino-L-alanine:2-oxoglutarate aminotransferase | 2-oxoglutarate + 3-sulfino-L-alanine <-> 3-sulfinyl-pyruvate + L-glutamate | intracellular | 2.6.1.-, 2.6.1.1 | Ccel_1965 | -
MNXR4843_i: O-Succinyl-L-homoserine succinate-lyase (adding cysteine) | H(+) + succinate(2-) + L-cystathionine dizwitterion <-> L-cysteine zwitterion + O-succinyl-L-homoserinate(1-) | intracellular | 2.5.1.48, 4.2.99.9 | MetaCyc_GJET_3400_MONOMER | -
MNXR3650_i: 5-Methylthio-5-deoxy-D-ribose-1-phosphate ketol-isomerase | S-methyl-5-thio-alpha-D-ribose 1-phosphate(2-) <-> S-methyl-5-thio-D-ribulose 1-phosphate(2-) | intracellular | 5.3.1.23 | Ccel_1289 or MetaCyc_GJET_1314_MONOMER | -
MNXR3469_i: S-methyl-5-thio-D-ribulose-1-phosphate hydro-lyase | H2O + 5-(methylsulfanyl)-2,3-dioxopentyl phosphate(2-) <-> S-methyl-5-thio-D-ribulose 1-phosphate(2-) | intracellular | 4.2.1.109 | MetaCyc_GJET_1315_MONOMER | -
MNXR55736_i: ATP:S5-methyl-5-thio-D-ribose 1-phosphotransferase | H(+) + S-methyl-5-thio-alpha-D-ribose 1-phosphate(2-) + ADP <-> ATP + 5-S-methyl-5-thio-alpha-D-ribofuranose | intracellular | 2.7.1.100 | Ccel_1288 | -
MNXR55735_i: Methylthioadenosine methylthioribohydrolase | adenine + 5-S-methyl-5-thio-alpha-D-ribofuranose <-> 5'-S-methyl-5'-thioadenosine + H2O | intracellular | 3.2.2.16, 3.2.2.9 | Ccel_1358 | -
MNXR579_i: S-Adenosyl-L-homocysteine homocysteinylribohydrolase | adenine + S-(5-deoxy-D-ribos-5-yl)-L-homocysteine zwitterion <-> S-adenosyl-L-homocysteine + H2O | intracellular | 3.2.2.9 | Ccel_1358 | -
MNXR57244_i: 2-hydroxy-5-(methylthio)-3-oxopent-1-enyl phosphate phosphohydrolase | H2O + 5-(methylsulfanyl)-2,3-dioxopentyl phosphate(2-) <-> H(+) + 1,2-dihydroxy-3-keto-5-methylthiopentene + phosphate | intracellular | 3.1.3.77, 3.1.3.87 | MetaCyc_GJET_2543_MONOMER | -
MNXR57228_i: 1,2-dihydroxy-5-(methylthio)pent-1-en-3-one:oxygen oxidoreductase (formate-forming) | H(+) + 4-methylthio-2-oxobutanoate + formate <-> dioxygen + 1,2-dihydroxy-3-keto-5-methylthiopentene | intracellular | 1.13.11.54 | - | -

Genes: Ccel_0528, MetaCyc_GJET_541_MONOMER, Ccel_2591, MetaCyc_GJET_2647_MONOMER, Ccel_1452, MetaCyc_GJET_1484_MONOMER, Ccel_1289, MetaCyc_GJET_1314_MONOMER, Ccel_1288, Ccel_1358, Ccel_1092, MetaCyc_GJET_1117_MONOMER, Ccel_1861, Ccel_2473, Ccel_2474, Ccel_3185, MetaCyc_GJET_2007_MONOMER, Ccel_0087, Ccel_2843, MetaCyc_GJET_90_MONOMER, MetaCyc_GJET_2898_MONOMER, Ccel_2168, MetaCyc_GJET_2213_MONOMER, Ccel_2549, Ccel_2841, Ccel_2867, MetaCyc_GJET_2605_MONOMER, MetaCyc_GJET_2896_MONOMER, MetaCyc_GJET_2922_MONOMER, MetaCyc_GJET_1903_MONOMER, MetaCyc_GJET_2530_MONOMER, Ccel_0413, Ccel_3186, MetaCyc_GJET_3252_MONOMER, MetaCyc_GJET_3400_MONOMER, Ccel_3325, MetaCyc_GJET_3393_MONOMER, Ccel_1965, MetaCyc_GJET_2010_MONOMER, Ccel_2485, Ccel_3331, Ccel_1962, Ccel_3332, MetaCyc_GJET_2543_MONOMER, MetaCyc_GJET_2184_MONOMER, MetaCyc_GJET_1315_MONOMER